Path2Models BMID000000142160: Synthesis and degradation of ketone bodies
Organism: Clostridium difficile BI1
3 reactions and 5 genes.
The model assigns no subsystems; reactions are grouped by the KEGG pathway of their KEGG reaction, so a group may be only a fragment of its pathway. Arrows are two-way because the pipeline did not curate directions.

1. Acetyl-CoA:acetyl-CoA C-acetyltransferase, EC 2.3.1.16, 2.3.1.9
   CoA + acetoacetyl-CoA(4-) ⇌ 2 acetyl-CoA(4-)  (intracellular)
   Genes: CDBI1_04790 or CDBI1_13020 or CDBI1_14265

2. (S)-3-hydroxy-3-methylglutaryl-CoA acetoacetate-lyase (acetyl-CoA-forming), EC 4.1.3.4
   acetoacetate + acetyl-CoA(4-) ⇌ (3S)-3-hydroxy-3-methylglutaryl-CoA(5-)  (intracellular)
   Genes: CDBI1_03840

3. (R)-3-Hydroxybutanoate:NAD+ oxidoreductase, EC 1.1.1.30
   (R)-3-hydroxybutanoate + NAD(+) ⇌ H(+) + NADH(2-) + acetoacetate  (intracellular)
   Genes: CDBI1_13035

Genes: CDBI1_04790, CDBI1_13020, CDBI1_14265, CDBI1_03840, CDBI1_13035